Fig3A_workspace (cristalzucsd/Achromobacter_xylosoxidans): Fructose and mannose metabolism
Organism: Achromobacter
4 reactions and 4 genes.
The model file names no subsystems; reactions are grouped by the subsystem or pathway that their identifiers have in BiGG, VMH, KEGG or MetaCyc, so a group may be only a fragment of its pathway.

1. R_A6PAG
   ATP + D-Galactose => ADP + D-Galactose 6-phosphate + H+  (cytosol)

2. R_ABFPT2
   ATP + Beta-D-fructose => ADP + D-Fructose 6-phosphate + H+  (cytosol)

3. D Fructose 1 phosphate D glyceraldehyde 3 phosphate lyase (R_FBA2), EC 4.1.2.13
   D-Fructose 1-phosphate <=> Dihydroxyacetone phosphate + D-Glyceraldehyde  (cytosol)
   Genes: G_fig_222_273_peg_4860
   Rhea 30851, 30852; KEGG R02568; MetaNetX MNXR99460

4. Mannose 1 phosphate guanylyltransferase (R_MAN1PT), EC 2.7.7.13
   GTP + H+ + D-Mannose 1-phosphate => GDP-D-mannose + Diphosphate  (cytosol)
   Genes: G_fig_222_273_peg_4349 or G_fig_222_273_peg_5911 or G_fig_222_273_peg_948
   Rhea 15229, 15230; KEGG R00885; MetaNetX MNXR101375